One subsystem of KBase model GCF_000023065.1, a genome-scale metabolic model of Tolumonas auensis DSM 9187: 19 reactions and 18 genes.
The model file names no subsystems; reactions are grouped by the subsystem or pathway that their identifiers have in BiGG, VMH, KEGG or MetaCyc, so a group may be only a fragment of its pathway.

- ATP + Shikimate <-> ADP + H+ + 3-phosphoshikimate in the cytosol. ATP:shikimate 3-phosphotransferase (EC 2.7.1.71), encoded by TOLA_RS13305.
- Phosphoenolpyruvate + 3-phosphoshikimate <-> Phosphate + 5-O--1-Carboxyvinyl-3-phosphoshikimate in the cytosol. Phosphoenolpyruvate:3-phosphoshikimate 5-O-(1-carboxyvinyl)-transferase (EC 2.5.1.19), encoded by TOLA_RS06970.
- 5-O--1-Carboxyvinyl-3-phosphoshikimate -> Phosphate + Chorismate in the cytosol. 5-O-(1-Carboxyvinyl)-3-phosphoshikimate phosphate-lyase (chorismate-forming) (EC 4.2.3.5), encoded by TOLA_RS11065.
- L-Glutamine + Chorismate -> Pyruvate + L-Glutamate + H+ + Anthranilate in the cytosol. Chorismate pyruvate-lyase (amino-accepting) (EC 4.1.3.27), encoded by TOLA_RS04845 and TOLA_RS04840.
- Anthranilate + PRPP -> PPi + H+ + N-5-phosphoribosyl-anthranilate in the cytosol. N-(5-Phospho-D-ribosyl)anthranilate:pyrophosphate phosphoribosyl-transferase (EC 2.4.2.18), encoded by TOLA_RS04835.
- N-5-phosphoribosyl-anthranilate <-> 1-(2-carboxyphenylamino)-1-deoxyribulose 5-phosphate in the cytosol. N-(5-Phospho-beta-D-ribosyl)anthranilate ketol-isomerase (EC 5.3.1.24), encoded by TOLA_RS04830.
- H+ + 1-(2-carboxyphenylamino)-1-deoxyribulose 5-phosphate -> H2O + CO2 + Indoleglycerol phosphate in the cytosol. 1-(2-Carboxyphenylamino)-1-deoxy-D-ribulose-5-phosphate carboxy-lyase(cyclizing) (EC 4.1.1.48), encoded by TOLA_RS04830.
- Indoleglycerol phosphate <-> Glyceraldehyde3-phosphate + indol in the cytosol. (1S,2R)-1-C-(indol-3-yl)glycerol 3-phosphate D-glyceraldehyde-3-phosphate-lyase (EC 4.1.2.8, 4.2.1.20), encoded by TOLA_RS04820 and TOLA_RS04825.
- L-Serine + indol -> H2O + L-Tryptophan in the cytosol. L-serine hydro-lyase (adding indole; L-tryptophan-forming) (EC 4.2.1.122, 4.2.1.20), encoded by TOLA_RS04820 and TOLA_RS04825.
- NH3 + Chorismate -> H2O + Pyruvate + H+ + Anthranilate in the cytosol. chorismate pyruvate-lyase (amino-accepting; anthranilate-forming) (EC 4.1.3.27), encoded by TOLA_RS04845 and TOLA_RS04840.
- Chorismate -> Prephenate in the cytosol. Chorismate pyruvatemutase (EC 5.4.99.5), no gene assigned.
- NAD + Prephenate -> NADH + CO2 + p-hydroxyphenylpyruvate in the cytosol. Prephenate:NAD+ oxidoreductase(decarboxylating) (EC 1.3.1.12), encoded by TOLA_RS07030.
- NADP + Prephenate -> NADPH + CO2 + p-hydroxyphenylpyruvate in the cytosol. Prephenate:NADP+ oxidoreductase(decarboxylating) (EC 1.3.1.13), encoded by TOLA_RS07030.
- H+ + Prephenate -> H2O + CO2 + Phenylpyruvate in the cytosol. prephenate hydro-lyase (decarboxylating; phenylpyruvate-forming) (EC 4.2.1.51, 4.2.1.91), encoded by TOLA_RS07855.
- Oxaloacetate + Pretyrosine <-> L-Aspartate + Prephenate in the cytosol. L-arogenate:2-oxoglutarate aminotransferase (EC 2.6.1.57, 2.6.1.78), encoded by TOLA_RS07760.
- NADP + Shikimate <-> NADPH + H+ + 3-Dehydroshikimate in the cytosol. Shikimate:NADP+ 3-oxidoreductase (EC 1.1.1.25, 1.1.1.282), encoded by TOLA_RS00825 or TOLA_RS10570.
- H2O + Phosphoenolpyruvate + D-Erythrose4-phosphate -> Phosphate + DAHP in the cytosol. Phosphoenolpyruvate:D-erythrose-4-phosphate C-(1-carboxyvinyl)transferase (phosphate hydrolysing, 2-carboxy-2-oxoethyl-forming) (EC 2.5.1.54, 4.1.2.15), encoded by TOLA_RS07025 and TOLA_RS07105.
- DAHP -> Phosphate + 5-Dehydroquinate in the cytosol. 2-Dehydro-3-deoxy-D-arabino-heptonate 7-phosphate phosphate-lyase (cyclyzing) (EC 4.2.3.4), encoded by TOLA_RS13300.
- 5-Dehydroquinate -> H2O + 3-Dehydroshikimate in the cytosol. 3-Dehydroquinate hydro-lyase (EC 4.2.1.10), encoded by TOLA_RS12870.

Genes: TOLA_RS04820, TOLA_RS04825, TOLA_RS13305, TOLA_RS07030, TOLA_RS13300, TOLA_RS04845, TOLA_RS04840, TOLA_RS00825, TOLA_RS10570, TOLA_RS07855, TOLA_RS11065, TOLA_RS07760, TOLA_RS04830, TOLA_RS04835, TOLA_RS06970, TOLA_RS12870, TOLA_RS07025, TOLA_RS07105

Subsystem: Phenylalanine, tyrosine and tryptophan biosynthesis